Novobiocin biosynthesis in Danio rerio
Subsystem of Path2Models BMID000000142036, a genome-scale metabolic model of Danio rerio. It holds 1 reaction and 5 genes.
The model assigns no subsystems; reactions are grouped by the KEGG pathway of their KEGG reaction, so a group may be only a fragment of its pathway. Arrows are two-way because the pipeline did not curate directions.

1. L-tyrosine:2-oxoglutarate aminotransferase, EC 2.6.1.1, 2.6.1.5, 2.6.1.57, 2.6.1.9
   2-oxoglutarate + L-tyrosine zwitterion ⇌ 3-(4-hydroxyphenyl)pyruvate + L-glutamate  (intracellular)
   Genes: tat or got2b or got1 or got2a or il4i1

Genes: tat, got2b, got1, got2a, il4i1